# Cardiolipin Biosynthesis CL(15:0/18:0/22:0/i-24:0) (SMP0662344)

Organism: Rattus norvegicus
Category: Metabolite Pathway / Metabolic
Propagated by homology from SMP0221828

## Description
Cardiolipin (CL) is an important component of the inner mitochondrial membrane where it constitutes about 20% of the total lipid composition. It is essential for the optimal function of numerous enzymes that are involved in mitochondrial energy metabolism (Wikipedia). Cardiolipin biosynthesis occurs mainly in the mitochondria, but there also exists an alternative synthesis route for CDP-diacylglycerol that takes place in the endoplasmic reticulum. This second route may supplement this pathway. All membrane-localized enzymes are coloured dark green in the image. First, dihydroxyacetone phosphate (or glycerone phosphate) from glycolysis is used by the cytosolic enzyme glycerol-3-phosphate dehydrogenase [NAD(+)] to synthesize sn-glycerol 3-phosphate. Second, the mitochondrial outer membrane enzyme glycerol-3-phosphate acyltransferase esterifies an acyl-group to the sn-1 position of sn-glycerol 3-phosphate to form 1-acyl-sn-glycerol 3-phosphate (lysophosphatidic acid or LPA). Third, the enzyme 1-acyl-sn-glycerol-3-phosphate acyltransferase converts LPA into phosphatidic acid (PA or 1,2-diacyl-sn-glycerol 3-phosphate) by esterifying an acyl-group to the sn-2 position of the glycerol backbone. PA is then transferred to the inner mitochondrial membrane to continue cardiolipin synthesis. Fourth, magnesium-dependent phosphatidate cytidylyltransferase catalyzes the conversion of PA into CDP-diacylglycerol. Fifth, CDP-diacylglycerol--glycerol-3-phosphate 3-phosphatidyltransferase synthesizes phosphatidylglycerophosphate (PGP). Sixth, phosphatidylglycerophosphatase and protein-tyrosine phosphatase dephosphorylates PGP to form phosphatidylglycerol (PG). Last, cardiolipin synthase catalyzes the synthesis of cardiolipin by transferring a phosphatidyl group from a second CDP-diacylglycerol to PG. It requires a divalent metal cation cofactor.

## References
PMID 15057822, PMID 22673903, PMID 15489334, PMID 15632090